One subsystem of BiGGr 562_28149, a genome-scale metabolic model of Escherichia coli (genome 562.28149): 9 reactions and 9 genes.
The model file names no subsystems; reactions are grouped by the subsystem or pathway that their identifiers have in BiGG, VMH, KEGG or MetaCyc, so a group may be only a fragment of its pathway.

- cytidine + GTP(4-) -> cytidine 5'-monophosphate(2-) + GDP(3-) + hydron in the cytosol. cytidine kinase (GTP), encoded by NDOHLCFO_04332.
- 2'-deoxyuridine + phosphate <-> 2-deoxy-alpha-D-ribose 1-phosphate(2-) + uracil in the cytosol. deoxyuridine phosphorylase, encoded by NDOHLCFO_02096 or NDOHLCFO_02098.
- 2'-deoxyadenosine + phosphate <-> 2-deoxy-alpha-D-ribose 1-phosphate(2-) + adenine in the cytosol. purine-nucleoside phosphorylase (Deoxyadenosine), encoded by NDOHLCFO_02098.
- ATP(4-) + uridine -> ADP(3-) + hydron + uridine 5'-monophosphate(2-) in the cytosol. uridine kinase (ATP:Uridine), encoded by NDOHLCFO_04332.
- GTP(4-) + H2O -> guanosine 5'-monophosphate(2-) + hydron + diphosphate(3-) in the cytosol. Nucleoside triphosphate pyrophosphorylase (gtp), encoded by NDOHLCFO_02210 or NDOHLCFO_00380.
- ADP-D-ribose(2-) + H2O -> adenosine 5'-monophosphate(2-) + 2 hydron + D-ribofuranose 5-phosphate(2-) in the cytosol. ADPribose diphosphatase, encoded by NDOHLCFO_00991 or NDOHLCFO_00635.
- H2O + ITP(4-) -> hydron + IMP(2-) + diphosphate(3-) in the cytosol. Nucleoside triphosphate pyrophosphorylase (itp), encoded by NDOHLCFO_00560.
- H2O + XTP(4-) -> hydron + diphosphate(3-) + 5'-xanthylate(2-) in the cytosol. Nucleoside triphosphate pyrophosphorylase (xtp), encoded by NDOHLCFO_00560.
- ATP(4-) + pyridoxaminium(1+) -> ADP(3-) + hydron + pyridoxamine 5'-phosphate(1-) in the cytosol. pyridoxamine kinase, encoded by NDOHLCFO_00043.

Genes: NDOHLCFO_04332, NDOHLCFO_02096, NDOHLCFO_02098, NDOHLCFO_02210, NDOHLCFO_00380, NDOHLCFO_00991, NDOHLCFO_00635, NDOHLCFO_00560, NDOHLCFO_00043

Subsystem: Nucleotide Metabolism